AGORA2 Enterococcus faecium VRE 84: Cholesterol metabolism
Organism: Enterococcus faecium VRE 84
4 reactions and 4 genes.

- Dimethylallyl diphosphate + Isopentenyl diphosphate => Geranyl diphosphate + Diphosphate in the cytosol. Dimethylallyltranstransferase (EC 2.5.1.1), encoded by unknown gene and SMG_RS07620 and unknown genes. Rhea 22411; KEGG R01658; MetaNetX MNXR97512.
- Geranyl diphosphate + Isopentenyl diphosphate => Farnesyl diphosphate + Diphosphate in the cytosol. Geranyltranstransferase (EC 2.5.1.10), encoded by SMG_RS07620 and unknown genes. Rhea 19364; KEGG R02003; MetaNetX MNXR99634.
- Farnesyl diphosphate + Isopentenyl diphosphate => 2-trans,6-trans,10-trans-geranylgeranyl diphosphate(3-) + Diphosphate in the cytosol. Farnesyltranstransferase (EC 2.5.1.29), encoded by SMG_RS17265 or SMG_RS17260. MetaNetX MNXR55435.
- Farnesyl diphosphate + Isopentenyl diphosphate => Diphosphate + trans,trans,cis-Geranylgeranyl diphosphate in the cytosol. Farnesyltranstransferase (Trans, Trans, Cis-Geranylgeranyl Diphosphate-Generating) (EC 2.5.1.-), encoded by SMG_RS13320. MetaNetX MNXR99666.